One subsystem of Path2Models BMID000000142559, a genome-scale metabolic model of Clostridium acidurici (strain ATCC 7906 / DSM 604 / KCTC 5404 / 9a): 31 reactions and 24 genes.
The model assigns no subsystems; reactions are grouped by the KEGG pathway of their KEGG reaction, so a group may be only a fragment of its pathway. Arrows are two-way because the pipeline did not curate directions.

1. 2-(Nomega-L-arginino)succinate arginine-lyase (fumarate-forming), EC 4.3.2.1
   L-argininium(1+) + fumarate(2-) ⇌ (N(omega)-L-arginino)succinate(1-)  (intracellular)
   Genes: Curi_c06890
   KEGG R01086

2. L-Citrulline:L-aspartate ligase (AMP-forming), EC 6.3.4.5
   H(+) + diphosphate(3-) + AMP + (N(omega)-L-arginino)succinate(1-) ⇌ L-citrulline zwitterion + ATP + L-aspartate(1-)  (intracellular)
   Genes: Curi_c06880
   KEGG R01954

3. Carbamoyl-phosphate:L-ornithine carbamoyltransferase, EC 2.1.3.3
   H(+) + L-citrulline zwitterion + phosphate ⇌ L-ornithinium(1+) + carbamoyl phosphate(2-)  (intracellular)
   Genes: Curi_c18410
   KEGG R01398

4. N2-Acetyl-L-ornithine:L-glutamate N-acetyltransferase, EC 2.3.1.35
   L-ornithinium(1+) + N-acetyl-L-glutamate(2-) ⇌ N(2)-acetyl-L-ornithine zwitterion + L-glutamate  (intracellular)
   Genes: Curi_c18530
   KEGG R02282

5. N2-Acetyl-L-ornithine:2-oxoglutarate aminotransferase, EC 2.6.1.11
   2-oxoglutarate + N(2)-acetyl-L-ornithine zwitterion ⇌ 2-acetamido-5-oxopentanoate + L-glutamate  (intracellular)
   Genes: Curi_c18490
   KEGG R02283

6. N-acetyl-L-glutamate-5-semialdehyde:NADP+ 5-oxidoreductase (phosphrylating), EC 1.2.1.38
   H(+) + N-acetyl-L-gamma-glutamyl phosphate(3-) + NADPH ⇌ 2-acetamido-5-oxopentanoate + NADP(+) + phosphate  (intracellular)
   Genes: Curi_c18540
   KEGG R03443

7. L-Glutamate:NADP+ oxidoreductase (deaminating), EC 1.4.1.13, 1.4.1.2, 1.4.1.3, 1.4.1.4
   H2O + NADP(+) + L-glutamate ⇌ H(+) + NH4(+) + 2-oxoglutarate + NADPH  (intracellular)
   Genes: Curi_c02830 or Curi_c11830 or Curi_c15360 or Curi_c23220
   KEGG R00248

8. L-erythro-4-hydroxyglutamate:2-oxoglutarate aminotransferase, EC 2.6.1.1, 2.6.1.23
   2-oxoglutarate + 4-hydroxy-L-glutamate(1-) ⇌ L-glutamate + D-4-hydroxy-2-oxoglutarate  (intracellular)
   Genes: Curi_c15360 or Curi_c23220
   KEGG R05052

9. D-Aspartate:2-oxoglutarate aminotransferase, EC 2.6.1.21
   4-hydroxy-L-glutamate(1-) + oxaloacetate ⇌ D-4-hydroxy-2-oxoglutarate + D-aspartate(1-)  (intracellular)
   Genes: Curi_c15360 or Curi_c23220
   KEGG R05053

10. L-Glutamate:ammonia ligase (ADP-forming), EC 6.3.1.2
   H(+) + L-glutamine zwitterion + ADP + phosphate ⇌ NH4(+) + ATP + L-glutamate  (intracellular)
   Genes: Curi_c20860
   KEGG R00253

11. acetyl-CoA:L-glutamate N-acetyltransferase, EC 2.1.4.1, 2.3.1.1
   H(+) + CoA + N-acetyl-L-glutamate(2-) ⇌ acetyl-CoA(4-) + L-glutamate  (intracellular)
   Genes: Curi_c18530
   KEGG R00259

12. ATP:L-glutamate 5-phosphotransferase, EC 2.7.2.11
   ATP + L-glutamate ⇌ L-gamma-glutamyl phosphate(2-) + ADP  (intracellular)
   Genes: Curi_c11860
   KEGG R00239

13. L-glutamate-5-semialdehyde:NADP+ 5-oxidoreductase (phosphorylating), EC 1.2.1.41
   H(+) + L-gamma-glutamyl phosphate(2-) + NADPH ⇌ L-glutamic 5-semialdehyde zwitterion + NADP(+) + phosphate  (intracellular)
   Genes: Curi_c11870
   KEGG R03313

14. L-Proline:NADP+ 5-oxidoreductase, EC 1.5.1.2
   2 H(+) + (S)-1-pyrroline-5-carboxylate + NADPH ⇌ L-proline + NADP(+)  (intracellular)
   Genes: Curi_c24110
   KEGG R01251

15. trans-4-Hydroxy-L-proline:NADP+ 5-oxidoreductase, EC 1.5.1.12, 1.5.1.2
   H(+) + H(+) + NADPH + 1-pyrroline-3-hydroxy-5-carboxylate ⇌ NADP(+) + trans-4-hydroxy-L-proline zwitterion  (intracellular)
   Genes: Curi_c24110
   KEGG R03293

16. trans-4-Hydroxy-L-proline:NAD+ 5-oxidoreductase, EC 1.5.1.12, 1.5.1.2
   H(+) + H(+) + NADH(2-) + 1-pyrroline-3-hydroxy-5-carboxylate ⇌ NAD(+) + trans-4-hydroxy-L-proline zwitterion  (intracellular)
   Genes: Curi_c24110
   KEGG R03291

17. trans-4-Hydroxy-L-proline:(acceptor) oxidoreductase, EC 1.5.-.-, 1.5.1.12, 1.5.99.8
   H(+) + FADH2 + 1-pyrroline-3-hydroxy-5-carboxylate ⇌ trans-4-hydroxy-L-proline zwitterion + FAD  (intracellular)
   Genes: Curi_c24110
   KEGG R03295

18. L-Proline:NAD+ 5-oxidoreductase, EC 1.5.1.2, 1.5.99.8
   H(+) + H(+) + NADH(2-) + (S)-1-pyrroline-5-carboxylate ⇌ L-proline + NAD(+)  (intracellular)
   Genes: Curi_c24110
   KEGG R01248

19. L-glutamate:NAD+ oxidoreductase (deaminating), EC 1.4.1.2, 1.4.1.3, 1.4.1.4
   H2O + NAD(+) + L-glutamate ⇌ H(+) + NADH(2-) + NH4(+) + 2-oxoglutarate  (intracellular)
   Genes: Curi_c02830 or Curi_c11830 or Curi_c15360 or Curi_c23220
   KEGG R00243

20. 4-Guanidinobutanamide amidohydrolase, EC 3.5.1.4
   H2O + 4-guanidiniumylbutanamide(1+) ⇌ 4-guanidinobutanoic acid zwitterion + NH4(+)  (intracellular)
   Genes: Curi_c05430
   KEGG R03180

21. Agmatine iminohydrolase, EC 3.5.3.12
   H2O + agmatinium(2+) ⇌ N-carbamoylputrescinium(1+) + NH4(+)  (intracellular)
   Genes: Curi_c05030
   KEGG R01416

22. N-Acetylputrescine:oxygen oxidoreductase(deaminating)(flavin-containing), EC 1.4.3.4
   H(+) + NH4(+) + 4-acetamidobutanal + hydrogen peroxide ⇌ H(+) + N-acetylputrescinium + H2O + dioxygen  (intracellular)
   Genes: Curi_c01640
   KEGG R04025

23. L-ornithine ammonia-lyase (cyclizing; L-proline-forming), EC 4.3.1.12
   L-ornithinium(1+) ⇌ L-proline + NH4(+)  (intracellular)
   Genes: Curi_c05820 or Curi_c28130
   KEGG R00671

24. L-Glutamine amidohydrolase, EC 1.4.1.13, 1.4.7.1, 3.5.1.2, 3.5.1.38, 4.3.3.6, 6.3.5.4, 6.3.5.5
   H2O + L-glutamine zwitterion ⇌ NH4(+) + L-glutamate  (intracellular)
   Genes: Curi_c20860
   KEGG R00256

25. L-proline:(acceptor) oxidoreductase, EC 1.5.99.8
   H(+) + AH2 + (S)-1-pyrroline-5-carboxylate ⇌ L-proline + an oxidized electron acceptor  (intracellular)
   Genes: Curi_c24110
   KEGG R01253

26. N2-Acetyl-L-ornithine amidohydrolase, EC 3.5.1.14, 3.5.1.16
   H2O + N(2)-acetyl-L-ornithine zwitterion ⇌ L-ornithinium(1+) + acetate  (intracellular)
   Genes: Curi_c18530
   KEGG R00669

27. S-adenosyl-L-methionine carboxy-lyase [(5-deoxy-5-adenosyl)(3-aminopropyl)methylsulfonium-forming], EC 4.1.1.50
   H(+) + S-adenosyl-L-methionine ⇌ CO(2) + S-adenosylmethioninaminium  (intracellular)
   Genes: Curi_c01450
   KEGG R00178

28. S-adenosylmethioninamine:putrescine 3-aminopropyltransferase, EC 2.5.1.16
   H(+) + spermidine(3+) + 5'-S-methyl-5'-thioadenosine ⇌ putrescine + S-adenosylmethioninaminium  (intracellular)
   Genes: Curi_c01460 or Curi_c27610
   KEGG R01920

29. S-adenosylmethioninamine:spermidine 3-aminopropyltransferase, EC 2.5.1.16, 2.5.1.22
   H(+) + 5'-S-methyl-5'-thioadenosine + spermine(4+) ⇌ spermidine(3+) + S-adenosylmethioninaminium  (intracellular)
   Genes: Curi_c01460 or Curi_c27610
   KEGG R02869

30. Agmatine amidinohydrolase, EC 3.5.3.11
   H2O + agmatinium(2+) ⇌ urea + putrescine  (intracellular)
   Genes: Curi_c01470
   KEGG R01157

31. ATP:N-acetyl-L-glutamate 5-phosphotransferase, EC 2.7.2.8
   ATP + N-acetyl-L-glutamate(2-) ⇌ N-acetyl-L-gamma-glutamyl phosphate(3-) + ADP  (intracellular)
   Genes: Curi_c18500
   KEGG R02649

Genes: Curi_c06880, Curi_c06890, Curi_c02830, Curi_c11830, Curi_c15360, Curi_c23220, Curi_c20860, Curi_c01460, Curi_c27610, Curi_c01450, Curi_c18410, Curi_c18530, Curi_c18500, Curi_c18540, Curi_c18490, Curi_c24110, Curi_c05430, Curi_c01470, Curi_c05030, Curi_c11860, Curi_c11870, Curi_c01640, Curi_c05820, Curi_c28130

Subsystem: Arginine and proline metabolism